Pathway: Carotenoid biosynthesis - Clavibacter michiganensis subsp. insidiosus
KEGG pathway cmh00906
Organism: Clavibacter michiganensis subsp. insidiosus (Prokaryotes > Bacteria > Actinomycetota > Clavibacter)
Derived from the reference map by orthology, which does not show that the pathway is active here.
Class: Metabolism > Metabolism of terpenoids and polyketides

[Zeaxanthin biosynthesis, lycopene => beta-carotene => zeaxanthin (module M01045, partly present)]
1) Lycopene <=> gamma-Carotene (R05341, EC 5.5.1.19). Catalysed by lycopene beta-cyclase: VO01_14855.
2) gamma-Carotene <=> beta-Carotene (R03824, EC 5.5.1.19). Catalysed by lycopene beta-cyclase: VO01_14855.
3) beta-Carotene => beta-Cryptoxanthin. Reaction R07558. No gene is listed for this step.
4) beta-Cryptoxanthin => Zeaxanthin. Reaction R07559. No gene is listed for this step.
